# Cardiolipin Biosynthesis CL(i-13:0/i-21:0/a-21:0/i-24:0) (SMP0059930, PW060876)

Organism: Homo sapiens
Category: Disease

## Description
Cardiolipin (CL) is an important component of the inner mitochondrial membrane where it constitutes about 20% of the total lipid composition. It is essential for the optimal function of numerous enzymes that are involved in mitochondrial energy metabolism. (Wikipedia) Cardiolipin biosynthesis occurs mainly in the mitochondria, but there also exists an alternative synthesis route for CDP-diacylglycerol that takes place in the endoplasmic reticulum. This second route may supplement this pathway. All membrane-localized enzymes are coloured dark green in the image. First, dihydroxyacetone phosphate (or glycerone phosphate) from glycolysis is used by the cytosolic enzyme glycerol-3-phosphate dehydrogenase [NAD(+)] to synthesize sn-glycerol 3-phosphate. Second, the mitochondrial outer membrane enzyme glycerol-3-phosphate acyltransferase esterifies an acyl-group to the sn-1 position of sn-glycerol 3-phosphate to form 1-acyl-sn-glycerol 3-phosphate (lysophosphatidic acid or LPA). Third, the enzyme 1-acyl-sn-glycerol-3-phosphate acyltransferase converts LPA into phosphatidic acid (PA or 1,2-diacyl-sn-glycerol 3-phosphate) by esterifying an acyl-group to the sn-2 position of the glycerol backbone. PA is then transferred to the inner mitochondrial membrane to continue cardiolipin synthesis. Fourth, magnesium-dependent phosphatidate cytidylyltransferase catalyzes the conversion of PA into CDP-diacylglycerol. Fifth, CDP-diacylglycerol--glycerol-3-phosphate 3-phosphatidyltransferase synthesizes phosphatidylglycerophosphate (PGP). Sixth, phosphatidylglycerophosphatase and protein-tyrosine phosphatase dephosphorylates PGP to form phosphatidylglycerol (PG). Last, cardiolipin synthase catalyzes the synthesis of cardiolipin by transferring a phosphatidyl group from a second CDP-diacylglycerol to PG. It requires a divalent metal cation cofactor. Newly synthesized cardiolipins undergo remodeling, a process carried out by the enzyme tafazzin. A mutated tafazzin gene disrupts this post-synthetic remodeling and causes Barth syndrome (BTHS), an X-linked human disease (PMID: 16973164). BTHS patients seem to lack acyl specificity and consequently, many potential cardiolipin species can exist (PMID: 16226238).

## Reactions
1. NADH + Dihydroxyacetone phosphate + Hydrogen Ion => NAD + Glycerol 3-phosphate; catalyst: Glycerol-3-phosphate dehydrogenase [NAD(+)], cytoplasmic (GPD1)
2. Isotridecanoyl-CoA + Glycerol 3-phosphate => Coenzyme A + LPA(i-13:0/0:0); catalyst: Glycerol-3-phosphate acyltransferase 1, mitochondrial (GPAM)
3. LPA(i-13:0/0:0) + Isoheneicosanoyl-CoA => Coenzyme A + PA(i-13:0/i-21:0); catalyst: 1-acyl-sn-glycerol-3-phosphate acyltransferase epsilon (AGPAT5)
4. Cytidine triphosphate + PA(i-13:0/i-21:0) => CDP-DG(i-13:0/i-21:0) + Pyrophosphate; catalyst: Phosphatidate cytidylyltransferase 2 (CDS2); EC 2.7.7.41
5. CDP-DG(i-13:0/i-21:0) + Glycerol 3-phosphate => Cytidine monophosphate + PGP(i-13:0/i-21:0); catalyst: CDP-diacylglycerol--glycerol-3-phosphate 3-phosphatidyltransferase, mitochondrial (PGS1); EC 2.7.8.5
6. PGP(i-13:0/i-21:0) + Water => PG(i-13:0/i-21:0) + Phosphate; catalyst: Phosphatidylglycerophosphatase and protein-tyrosine phosphatase 1 (PTPMT1)
7. CDP-DG(a-21:0/i-24:0) + PG(i-13:0/i-21:0) => Cytidine monophosphate + CL(i-13:0/i-21:0/a-21:0/i-24:0); catalyst: Cardiolipin synthase (CRLS1)

## Linked pathways
Glycolysis via Dihydroxyacetone phosphate

## Proteins
Phosphatidate cytidylyltransferase 2 (CDS2, O95674); Cardiolipin synthase (CRLS1, Q9UJA2); CDP-diacylglycerol--glycerol-3-phosphate 3-phosphatidyltransferase, mitochondrial (PGS1, Q32NB8); Glycerol-3-phosphate acyltransferase 1, mitochondrial (GPAM, Q9HCL2); Glycerol-3-phosphate dehydrogenase [NAD(+)], cytoplasmic (GPD1, P21695); Phosphatidylglycerophosphatase and protein-tyrosine phosphatase 1 (PTPMT1, Q8WUK0); 1-acyl-sn-glycerol-3-phosphate acyltransferase epsilon (AGPAT5, Q9NUQ2)

## Metabolites
CDP-DG(a-21:0/i-24:0); CDP-DG(i-13:0/i-21:0); CL(i-13:0/i-21:0/a-21:0/i-24:0); Coenzyme A; Cytidine monophosphate; Cytidine triphosphate; Dihydroxyacetone phosphate; Glycerol 3-phosphate; Hydrogen Ion; Isoheneicosanoyl-CoA; Isotridecanoyl-CoA; LPA(i-13:0/0:0); NAD; NADH; PA(i-13:0/i-21:0); PG(i-13:0/i-21:0); PGP(i-13:0/i-21:0); Phosphate; Pyrophosphate; Water

## References
PMID 16678169, PMID 21173190, PMID 22409430, PMID 18238778, PMID 16460752, PMID 24549054, PMID 7772607, PMID 14702039, PMID 17974005